EMBL GEMs Ruminococcus gauvreauii DSM 19829: Cell Envelope Biosynthesis
Organism: Ruminococcus gauvreauii DSM 19829
103 reactions and 47 genes.
The model file names no subsystems; reactions are grouped by the subsystem or pathway that their identifiers have in BiGG, VMH, KEGG or MetaCyc, so a group may be only a fragment of its pathway.

1. 3-oxoacyl-[acyl-carrier-protein] reductase (n-C4:0) (3OAR40), EC 1.1.1.100
   Acetoacetyl-ACP + H+ + NADPH <-> (3R)-3-Hydroxyacyl-[acyl-carrier protein] + NADP+  (cytosol)
   Genes: WP_028528432.1 or WP_028528549.1 or WP_028528614.1

2. 3-hydroxyacyl-[acyl-carrier-protein] dehydratase (n-C4:0) (3HAD40), EC 4.2.1.58
   (3R)-3-Hydroxyacyl-[acyl-carrier protein] -> But-2-enoyl-[acyl-carrier protein] + H2O  (cytosol)
   Genes: WP_028528546.1

3. Enoyl-[acyl-carrier-protein] reductase (NADH) (n-C4:0) (EAR40x), EC 2.3.1.-
   But-2-enoyl-[acyl-carrier protein] + H+ + NADH -> Butyryl-ACP (n-C4:0ACP) + NAD+  (cytosol)
   Genes: WP_028528551.1

4. 3-oxoacyl-[acyl-carrier-protein] synthase (n-C6:0) (3OAS60), EC 2.3.1.86
   Butyryl-ACP (n-C4:0ACP) + H+ + Malonyl-[acyl-carrier protein] -> 3-Oxohexanoyl-[acyl-carrier protein] + Acyl carrier protein + CO2  (cytosol)
   Genes: WP_028528548.1 or WP_028528553.1

5. 3-oxoacyl-[acyl-carrier-protein] reductase (n-C6:0) (3OAR60), EC 2.3.1.86
   3-Oxohexanoyl-[acyl-carrier protein] + H+ + NADPH <-> (R)-3-Hydroxyhexanoyl-[acyl-carrier protein] + NADP+  (cytosol)
   Genes: WP_028528432.1 or WP_028528549.1 or WP_028528614.1

6. 3-hydroxyacyl-[acyl-carrier-protein] dehydratase (n-C6:0) (3HAD60), EC 4.2.1.59
   (R)-3-Hydroxyhexanoyl-[acyl-carrier protein] -> H2O + Trans-Hex-2-enoyl-[acyl-carrier protein]  (cytosol)
   Genes: WP_028528546.1

7. Enoyl-[acyl-carrier-protein] reductase (NADH) (n-C6:0) (EAR60x), EC 2.3.1.-
   H+ + NADH + Trans-Hex-2-enoyl-[acyl-carrier protein] -> Hexanoyl-ACP (n-C6:0ACP) + NAD+  (cytosol)
   Genes: WP_028528551.1

8. 3-oxoacyl-[acyl-carrier-protein] synthase (n-C8:0) (3OAS80), EC 2.3.1.86
   H+ + Hexanoyl-ACP (n-C6:0ACP) + Malonyl-[acyl-carrier protein] -> 3-Oxooctanoyl-[acyl-carrier protein] + Acyl carrier protein + CO2  (cytosol)
   Genes: WP_028528548.1 or WP_028528553.1

9. 3-oxoacyl-[acyl-carrier-protein] reductase (n-C8:0) (3OAR80), EC 2.3.1.86
   3-Oxooctanoyl-[acyl-carrier protein] + H+ + NADPH <-> (R)-3-Hydroxyoctanoyl-[acyl-carrier protein] + NADP+  (cytosol)
   Genes: WP_028528432.1 or WP_028528549.1 or WP_028528614.1

10. 3-hydroxyacyl-[acyl-carrier-protein] dehydratase (n-C8:0) (3HAD80), EC 4.2.1.59
   (R)-3-Hydroxyoctanoyl-[acyl-carrier protein] -> H2O + Trans-Oct-2-enoyl-[acyl-carrier protein]  (cytosol)
   Genes: WP_028528546.1

11. Enoyl-[acyl-carrier-protein] reductase (NADH) (n-C8:0) (EAR80x), EC 2.3.1.-
   H+ + NADH + Trans-Oct-2-enoyl-[acyl-carrier protein] -> NAD+ + Octanoyl-ACP (n-C8:0ACP)  (cytosol)
   Genes: WP_028528551.1

12. 3-oxoacyl-[acyl-carrier-protein] synthase (n-C10:0) (3OAS100), EC 2.3.1.86
   H+ + Malonyl-[acyl-carrier protein] + Octanoyl-ACP (n-C8:0ACP) -> 3-Oxodecanoyl-[acyl-carrier protein] + Acyl carrier protein + CO2  (cytosol)
   Genes: WP_028528548.1 or WP_028528553.1

13. 3-oxoacyl-[acyl-carrier-protein] reductase (n-C10:0) (3OAR100), EC 2.3.1.86
   3-Oxodecanoyl-[acyl-carrier protein] + H+ + NADPH <-> (R)-3-Hydroxydecanoyl-[acyl-carrier protein] + NADP+  (cytosol)
   Genes: WP_028528432.1 or WP_028528549.1 or WP_028528614.1

14. 3-hydroxyacyl-[acyl-carrier-protein] dehydratase (n-C10:0) (3HAD100), EC 4.2.1.59
   (R)-3-Hydroxydecanoyl-[acyl-carrier protein] -> H2O + Trans-Dec-2-enoyl-[acyl-carrier protein]  (cytosol)
   Genes: WP_028528546.1

15. Enoyl-[acyl-carrier-protein] reductase (NADH) (n-C10:0) (EAR100x), EC 2.3.1.-
   H+ + NADH + Trans-Dec-2-enoyl-[acyl-carrier protein] -> Decanoyl-ACP (n-C10:0ACP) + NAD+  (cytosol)
   Genes: WP_028528551.1

16. 3-oxoacyl-[acyl-carrier-protein] synthase (n-C12:0) (3OAS120), EC 2.3.1.86
   Decanoyl-ACP (n-C10:0ACP) + H+ + Malonyl-[acyl-carrier protein] -> 3-Oxododecanoyl-[acyl-carrier protein] + Acyl carrier protein + CO2  (cytosol)
   Genes: WP_028528548.1 or WP_028528553.1

17. 3-oxoacyl-[acyl-carrier-protein] reductase (n-C12:0) (3OAR120), EC 2.3.1.86
   3-Oxododecanoyl-[acyl-carrier protein] + H+ + NADPH <-> (R)-3-Hydroxydodecanoyl-[acyl-carrier protein] + NADP+  (cytosol)
   Genes: WP_028528432.1 or WP_028528549.1 or WP_028528614.1

18. 3-hydroxyacyl-[acyl-carrier-protein] dehydratase (n-C12:0) (3HAD120), EC 4.2.1.59
   (R)-3-Hydroxydodecanoyl-[acyl-carrier protein] -> H2O + Trans-Dodec-2-enoyl-[acyl-carrier protein]  (cytosol)
   Genes: WP_028528546.1

19. Enoyl-[acyl-carrier-protein] reductase (NADH) (n-C12:0) (EAR120x), EC 2.3.1.-
   H+ + NADH + Trans-Dodec-2-enoyl-[acyl-carrier protein] -> Dodecanoyl-ACP (n-C12:0ACP) + NAD+  (cytosol)
   Genes: WP_028528551.1

20. 3-oxoacyl-[acyl-carrier-protein] synthase (n-C14:0) (3OAS140), EC 2.3.1.86
   Dodecanoyl-ACP (n-C12:0ACP) + H+ + Malonyl-[acyl-carrier protein] -> 3-Oxotetradecanoyl-[acyl-carrier protein] + Acyl carrier protein + CO2  (cytosol)
   Genes: WP_028528548.1 or WP_028528553.1

21. 3-oxoacyl-[acyl-carrier-protein] reductase (n-C14:0) (3OAR140), EC 2.3.1.86
   3-Oxotetradecanoyl-[acyl-carrier protein] + H+ + NADPH <-> (R)-3-Hydroxytetradecanoyl-[acyl-carrier protein] + NADP+  (cytosol)
   Genes: WP_028528432.1 or WP_028528549.1 or WP_028528614.1

22. 3-hydroxyacyl-[acyl-carrier-protein] dehydratase (n-C14:0) (3HAD140), EC 4.2.1.59
   (R)-3-Hydroxytetradecanoyl-[acyl-carrier protein] -> H2O + Trans-Tetradec-2-enoyl-[acyl-carrier protein]  (cytosol)
   Genes: WP_028528546.1

23. Enoyl-[acyl-carrier-protein] reductase (NADH) (n-C14:0) (EAR140x), EC 2.3.1.-
   H+ + NADH + Trans-Tetradec-2-enoyl-[acyl-carrier protein] -> Myristoyl-ACP (n-C14:0ACP) + NAD+  (cytosol)
   Genes: WP_028528551.1

24. 3-oxoacyl-[acyl-carrier-protein] synthase (n-C16:0) (3OAS160), EC 2.3.1.86
   H+ + Malonyl-[acyl-carrier protein] + Myristoyl-ACP (n-C14:0ACP) -> 3-Oxohexadecanoyl-[acyl-carrier protein] + Acyl carrier protein + CO2  (cytosol)
   Genes: WP_028528548.1 or WP_028528553.1

25. 3-oxoacyl-[acyl-carrier-protein] reductase (n-C16:0) (3OAR160), EC 2.3.1.86
   3-Oxohexadecanoyl-[acyl-carrier protein] + H+ + NADPH <-> R-3-hydroxypalmitoyl-[acyl-carrier protein] + NADP+  (cytosol)
   Genes: WP_028528432.1 or WP_028528549.1 or WP_028528614.1

26. 3-hydroxyacyl-[acyl-carrier-protein] dehydratase (n-C16:0) (3HAD160), EC 4.2.1.59
   R-3-hydroxypalmitoyl-[acyl-carrier protein] -> H2O + Trans-Hexadec-2-enoyl-[acyl-carrier protein]  (cytosol)
   Genes: WP_028528546.1

27. Enoyl-[acyl-carrier-protein] reductase (NADH) (n-C16:0) (EAR160x), EC 1.3.1.9
   H+ + NADH + Trans-Hexadec-2-enoyl-[acyl-carrier protein] -> NAD+ + Palmitoyl-ACP (n-C16:0ACP)  (cytosol)
   Genes: WP_028528551.1

28. 3-oxoacyl-[acyl-carrier-protein] synthase (n-C18:0) (3OAS180), EC 2.3.1.41
   H+ + Malonyl-[acyl-carrier protein] + Palmitoyl-ACP (n-C16:0ACP) -> 3-Oxooctadecanoyl-[acyl-carrier protein] + Acyl carrier protein + CO2  (cytosol)
   Genes: WP_028528548.1 or WP_028528553.1

29. 3-oxoacyl-[acyl-carrier-protein] reductase (n-C18:0) (3OAR180), EC 1.1.1.100
   3-Oxooctadecanoyl-[acyl-carrier protein] + H+ + NADPH <-> (R)-3-Hydroxyoctadecanoyl-[acyl-carrier protein] + NADP+  (cytosol)
   Genes: WP_028528432.1 or WP_028528549.1 or WP_028528614.1

30. 3-hydroxyacyl-[acyl-carrier-protein] dehydratase (n-C18:0) (3HAD180), EC 4.2.1.61
   (R)-3-Hydroxyoctadecanoyl-[acyl-carrier protein] -> H2O + Trans-octadec-2-enoyl-[acyl-carrier protein]  (cytosol)
   Genes: WP_028528546.1

31. Enoyl-[acyl-carrier-protein] reductase (NADH) (n-C18:0) (EAR180x), EC 1.3.1.9
   H+ + NADH + Trans-octadec-2-enoyl-[acyl-carrier protein] -> NAD+ + Octadecanoyl-ACP (n-C18:0ACP)  (cytosol)
   Genes: WP_028528551.1

32. Acyl-[acyl-carrier-protein] synthetase  (n-C16:0) (AACPS3), EC 6.2.1.20
   Acyl carrier protein + ATP + Hexadecanoate (n-C16:0) -> AMP + Palmitoyl-ACP (n-C16:0ACP) + Diphosphate  (cytosol)

33. Acyl-[acyl-carrier-protein] synthetase  (n-C18:1) (AACPS5)
   Acyl carrier protein + ATP + Octadecenoate (n-C18:1) -> AMP + Cis-octadec-11-enoyl-[acyl-carrier protein] (n-C18:1) + Diphosphate  (cytosol)

34. Trans-2-decenoyl-ACP isomerase (T2DECAI)
   Trans-Dec-2-enoyl-[acyl-carrier protein] <-> Cis-dec-3-enoyl-[acyl-carrier protein] (n-C10:1)  (cytosol)

35. 3-oxoacyl-[acyl-carrier-protein] synthase (n-C12:1) (3OAS121), EC 2.3.1.41
   Cis-dec-3-enoyl-[acyl-carrier protein] (n-C10:1) + H+ + Malonyl-[acyl-carrier protein] -> 3-oxo-cis-dodec-5-enoyl-[acyl-carrier protein] + Acyl carrier protein + CO2  (cytosol)
   Genes: WP_028528548.1 or WP_028528553.1

36. 3-oxoacyl-[acyl-carrier-protein] reductase (n-C12:1) (3OAR121), EC 1.1.1.100
   3-oxo-cis-dodec-5-enoyl-[acyl-carrier protein] + H+ + NADPH -> (R)-3-hydroxy-cis-dodec-5-enoyl-[acyl-carrier protein] + NADP+  (cytosol)
   Genes: WP_028528432.1 or WP_028528549.1 or WP_028528614.1

37. 3-hydroxyacyl-[acyl-carrier-protein] dehydratase (n-C12:1) (3HAD121), EC 4.2.1.61
   (R)-3-hydroxy-cis-dodec-5-enoyl-[acyl-carrier protein] -> H2O + Trans-3-cis-5-dodecenoyl-[acyl-carrier protein]  (cytosol)
   Genes: WP_028528546.1

38. Enoyl-[acyl-carrier-protein] reductase (NADH) (n-C12:1) (EAR121x), EC 1.3.1.9
   H+ + NADH + Trans-3-cis-5-dodecenoyl-[acyl-carrier protein] -> Cis-dodec-5-enoyl-[acyl-carrier protein] (n-C12:1) + NAD+  (cytosol)
   Genes: WP_028528551.1

39. 3-oxoacyl-[acyl-carrier-protein] synthase (n-C14:1) (3OAS141), EC 2.3.1.41
   Cis-dodec-5-enoyl-[acyl-carrier protein] (n-C12:1) + H+ + Malonyl-[acyl-carrier protein] -> 3-oxo-cis-myristol-7-eoyl-[acyl-carrier protein] + Acyl carrier protein + CO2  (cytosol)
   Genes: WP_028528548.1 or WP_028528553.1

40. 3-oxoacyl-[acyl-carrier-protein] reductase (n-C14:1) (3OAR141), EC 1.1.1.100
   3-oxo-cis-myristol-7-eoyl-[acyl-carrier protein] + H+ + NADPH -> (R)-3-hydroxy-cis-myristol-7-eoyl-[acyl-carrier protein] + NADP+  (cytosol)
   Genes: WP_028528432.1 or WP_028528549.1 or WP_028528614.1

41. 3-hydroxyacyl-[acyl-carrier-protein] dehydratase (n-C14:1) (3HAD141), EC 4.2.1.61
   (R)-3-hydroxy-cis-myristol-7-eoyl-[acyl-carrier protein] -> H2O + Trans-3-cis-7-myristoleoyl-[acyl-carrier protein]  (cytosol)
   Genes: WP_028528546.1

42. Enoyl-[acyl-carrier-protein] reductase (NADH) (n-C14:1) (EAR141x), EC 1.3.1.9
   H+ + NADH + Trans-3-cis-7-myristoleoyl-[acyl-carrier protein] -> NAD+ + Cis-tetradec-7-enoyl-[acyl-carrier protein] (n-C14:1)  (cytosol)
   Genes: WP_028528551.1

43. 3-oxoacyl-[acyl-carrier-protein] synthase (n-C16:1) (3OAS161), EC 2.3.1.41
   H+ + Malonyl-[acyl-carrier protein] + Cis-tetradec-7-enoyl-[acyl-carrier protein] (n-C14:1) -> 3-oxo-cis-palm-9-eoyl-[acyl-carrier protein] + Acyl carrier protein + CO2  (cytosol)
   Genes: WP_028528548.1 or WP_028528553.1

44. 3-oxoacyl-[acyl-carrier-protein] reductase (n-C16:1) (3OAR161), EC 1.1.1.100
   3-oxo-cis-palm-9-eoyl-[acyl-carrier protein] + H+ + NADPH -> (R)-3-hydroxy-cis-palm-9-eoyl-[acyl-carrier protein] + NADP+  (cytosol)
   Genes: WP_028528432.1 or WP_028528549.1 or WP_028528614.1

45. 3-hydroxyacyl-[acyl-carrier-protein] dehydratase (n-C16:1) (3HAD161), EC 4.2.1.61
   (R)-3-hydroxy-cis-palm-9-eoyl-[acyl-carrier protein] -> H2O + Trans-3-cis-9-palmitoleoyl-[acyl-carrier protein]  (cytosol)
   Genes: WP_028528546.1

46. Enoyl-[acyl-carrier-protein] reductase (NADH) (n-C16:1) (EAR161x), EC 1.3.1.9
   H+ + NADH + Trans-3-cis-9-palmitoleoyl-[acyl-carrier protein] -> Cis-hexadec-9-enoyl-[acyl-carrier protein] (n-C16:1) + NAD+  (cytosol)
   Genes: WP_028528551.1

47. 3-oxoacyl-[acyl-carrier-protein] synthase (n-C18:1) (3OAS181), EC 2.3.1.179
   H+ + Cis-hexadec-9-enoyl-[acyl-carrier protein] (n-C16:1) + Malonyl-[acyl-carrier protein] -> 3-oxo-cis-vacc-11-enoyl-[acyl-carrier protein] + Acyl carrier protein + CO2  (cytosol)
   Genes: WP_028528548.1 or WP_028528553.1

48. 3-oxoacyl-[acyl-carrier-protein] reductase (n-C18:1) (3OAR181), EC 1.1.1.100
   3-oxo-cis-vacc-11-enoyl-[acyl-carrier protein] + H+ + NADPH -> (R)-3-hydroxy-cis-vacc-11-enoyl-[acyl-carrier protein] + NADP+  (cytosol)
   Genes: WP_028528432.1 or WP_028528549.1 or WP_028528614.1

49. 3-hydroxyacyl-[acyl-carrier-protein] dehydratase (n-C18:1) (3HAD181), EC 4.2.1.61
   (R)-3-hydroxy-cis-vacc-11-enoyl-[acyl-carrier protein] -> H2O + Trans-3-cis-11-vacceoyl-[acyl-carrier protein]  (cytosol)
   Genes: WP_028528546.1

50. Enoyl-[acyl-carrier-protein] reductase (NADH) (n-C18:1) (EAR181x), EC 1.3.1.9
   H+ + NADH + Trans-3-cis-11-vacceoyl-[acyl-carrier protein] -> NAD+ + Cis-octadec-11-enoyl-[acyl-carrier protein] (n-C18:1)  (cytosol)
   Genes: WP_028528551.1

51. D-alanine-D-alanine ligase (reversible) (ALAALAr), EC 6.3.2.4
   2 D-Alanine + ATP <-> ADP + D-Alanyl-D-alanine + H+ + Phosphate  (cytosol)
   Genes: WP_028527643.1 or WP_028528221.1 or WP_028530135.1

52. UDP-N-acetylmuramoyl-L-alanyl-D-glutamyl-meso-2,6-diaminopimeloyl-D-alanyl-D-alanine synthetase (UGMDDS), EC 6.3.2.10
   D-Alanyl-D-alanine + ATP + UDP-N-acetylmuramoyl-L-alanyl-D-gamma-glutamyl-meso-2,6-diaminopimelate -> ADP + H+ + Phosphate + UDP-N-acetylmuramoyl-L-alanyl-D-glutamyl-meso-2,6-diaminopimeloyl-D-alanyl-D-alanine  (cytosol)
   Genes: WP_028527642.1

53. Phospho-N-acetylmuramoyl-pentapeptide-transferase (meso-2,6-diaminopimelate) (PAPPT3), EC 2.7.8.13
   Undecaprenyl phosphate + UDP-N-acetylmuramoyl-L-alanyl-D-glutamyl-meso-2,6-diaminopimeloyl-D-alanyl-D-alanine -> Undecaprenyl-diphospho-N-acetylmuramoyl-L-alanyl-D-glutamyl-meso-2,6-diaminopimeloyl-D-alanyl-D-alanine + UMP  (cytosol)
   Genes: WP_028528050.1 or WP_028528824.1

54. UDP-N-acetylglucosamine-N-acetylmuramyl-(pentapeptide)pyrophosphoryl-undecaprenol N-acetylglucosamine transferase (UAGPT3), EC 2.4.1.227
   UDP-N-acetyl-D-glucosamine + Undecaprenyl-diphospho-N-acetylmuramoyl-L-alanyl-D-glutamyl-meso-2,6-diaminopimeloyl-D-alanyl-D-alanine -> H+ + Undecaprenyl-diphospho-N-acetylmuramoyl-(N-acetylglucosamine)-L-ala-D-glu-meso-2,6-diaminopimeloyl-D-ala-D-ala + UDP  (cytosol)
   Genes: WP_028527969.1 or WP_028530397.1

55. Ethanolamine ammonia-lyase (ETHAAL), EC 4.3.1.7
   Ethanolamine -> Acetaldehyde + Ammonium  (cytosol)
   Genes: WP_028527584.1 and WP_083963148.1

56. Fatty-acid-CoA ligase (dodecanoate transport via vectoral Co-A coupling) (FACOAL120t2pp)
   ATP [cytosol] + CoA [cytosol] + Dodecanoate (n-C12:0) [periplasm] + H+ [periplasm] -> AMP [cytosol] + Dodecanoyl-CoA (n-C12:0CoA) [cytosol] + H+ [cytosol] + Diphosphate [cytosol]
   Genes: WP_028528860.1

57. Fatty-acid-CoA ligase (tetradecanoate transport via vectoral Co-A coupling) (FACOAL140t2pp)
   ATP [cytosol] + CoA [cytosol] + H+ [periplasm] + Tetradecanoate (n-C14:0) [periplasm] -> AMP [cytosol] + H+ [cytosol] + Diphosphate [cytosol] + Tetradecanoyl-CoA (n-C14:0CoA) [cytosol]
   Genes: WP_028528860.1

58. Fatty-acid-CoA thioesterase (tetradecanoate) (FACOAE140), EC 3.1.2.2
   H2O + Tetradecanoyl-CoA (n-C14:0CoA) -> CoA + H+ + Tetradecanoate (n-C14:0)  (cytosol)
   Genes: WP_028530255.1

59. Fatty-acid-CoA ligase (tetradecenoate transport via vectoral Co-A coupling) (FACOAL141t2pp)
   ATP [cytosol] + CoA [cytosol] + H+ [periplasm] + Tetradecenoate (n-C14:1) [periplasm] -> AMP [cytosol] + H+ [cytosol] + Diphosphate [cytosol] + Tetradecenoyl-CoA (n-C14:1CoA) [cytosol]
   Genes: WP_028528860.1

60. Fatty-acid-CoA ligase (hexadecanoate transport via vectoral Co-A coupling) (FACOAL160t2pp)
   ATP [cytosol] + CoA [cytosol] + H+ [periplasm] + Hexadecanoate (n-C16:0) [periplasm] -> AMP [cytosol] + H+ [cytosol] + Palmitoyl-CoA (n-C16:0CoA) [cytosol] + Diphosphate [cytosol]
   Genes: WP_028528860.1

61. Fatty-acid-CoA thioesterase (hexadecanoate) (FACOAE160), EC 3.1.2.22
   H2O + Palmitoyl-CoA (n-C16:0CoA) -> CoA + H+ + Hexadecanoate (n-C16:0)  (cytosol)
   Genes: WP_028530255.1

62. Fatty-acid-CoA ligase (hexadecenoate transport via vectoral Co-A coupling) (FACOAL161t2pp)
   ATP [cytosol] + CoA [cytosol] + H+ [periplasm] + Hexadecenoate (n-C16:1) [periplasm] -> AMP [cytosol] + H+ [cytosol] + Hexadecenoyl-CoA (n-C16:1CoA) [cytosol] + Diphosphate [cytosol]
   Genes: WP_028528860.1

63. Fatty-acid-CoA ligase (octadecanoate transport via vectoral Co-A coupling) (FACOAL180t2pp)
   ATP [cytosol] + CoA [cytosol] + H+ [periplasm] + Octadecanoate (n-C18:0) [periplasm] -> AMP [cytosol] + H+ [cytosol] + Diphosphate [cytosol] + Stearoyl-CoA (n-C18:0CoA) [cytosol]
   Genes: WP_028528860.1

64. Fatty-acid-CoA thioesterase (octadecanoate) (FACOAE180), EC 3.1.2.2
   H2O + Stearoyl-CoA (n-C18:0CoA) -> CoA + H+ + Octadecanoate (n-C18:0)  (cytosol)

65. Fatty-acid-CoA ligase (octadecenoate transport via vectoral Co-A coupling) (FACOAL181t2pp)
   ATP [cytosol] + CoA [cytosol] + H+ [periplasm] + Octadecenoate (n-C18:1) [periplasm] -> AMP [cytosol] + H+ [cytosol] + Octadecenoyl-CoA (n-C18:1CoA) [cytosol] + Diphosphate [cytosol]
   Genes: WP_028528860.1

66. Fatty-acid-CoA ligase (hexanoate transport via vectoral Co-A coupling) (FACOAL60t2pp)
   ATP [cytosol] + CoA [cytosol] + H+ [periplasm] + Hexanoate (n-C6:0) [periplasm] -> AMP [cytosol] + H+ [cytosol] + Hexanoyl-CoA (n-C6:0CoA) [cytosol] + Diphosphate [cytosol]
   Genes: WP_028528860.1

67. Glucosamine-1-phosphate N-acetyltransferase (G1PACT), EC 2.3.1.157
   Acetyl-CoA + D-Glucosamine 1-phosphate -> N-Acetyl-D-glucosamine 1-phosphate + CoA + H+  (cytosol)
   Genes: WP_028529858.1 or WP_049898197.1

68. UDP-N-acetylglucosamine diphosphorylase (UAGDP), EC 2.7.7.23
   N-Acetyl-D-glucosamine 1-phosphate + H+ + UTP -> Diphosphate + UDP-N-acetyl-D-glucosamine  (cytosol)
   Genes: WP_028529858.1 or WP_049898197.1

69. UDP-N-acetylglucosamine 1-carboxyvinyltransferase (UAGCVT), EC 2.5.1.7
   Phosphoenolpyruvate + UDP-N-acetyl-D-glucosamine -> Phosphate + UDP-N-acetyl-3-O-(1-carboxyvinyl)-D-glucosamine  (cytosol)
   Genes: WP_028528316.1 or WP_028528827.1

70. UDP-N-acetylenolpyruvoylglucosamine reductase (UAPGR), EC 1.3.1.98
   H+ + NADPH + UDP-N-acetyl-3-O-(1-carboxyvinyl)-D-glucosamine -> NADP+ + UDP-N-acetylmuramate  (cytosol)
   Genes: WP_028528652.1

71. UDP-N-acetylmuramoyl-L-alanine synthetase (UAMAS), EC 6.3.2.8
   L-Alanine + ATP + UDP-N-acetylmuramate -> ADP + H+ + Phosphate + UDP-N-acetylmuramoyl-L-alanine  (cytosol)
   Genes: WP_028529115.1

72. UDP-N-acetylmuramoyl-L-alanyl-D-glutamate synthetase (UAMAGS), EC 6.3.2.9
   ATP + D-Glutamate + UDP-N-acetylmuramoyl-L-alanine -> ADP + H+ + Phosphate + UDP-N-acetylmuramoyl-L-alanyl-D-glutamate  (cytosol)
   Genes: WP_028528825.1

73. UDP-N-acetylmuramoyl-L-alanyl-D-glutamyl-meso-2,6-diaminopimelate synthetase (UAAGDS), EC 6.3.2.13
   Meso-2,6-Diaminoheptanedioate + ATP + UDP-N-acetylmuramoyl-L-alanyl-D-glutamate -> ADP + H+ + Phosphate + UDP-N-acetylmuramoyl-L-alanyl-D-gamma-glutamyl-meso-2,6-diaminopimelate  (cytosol)
   Genes: WP_028528804.1

74. Alpha-D-glucose cytidylyltransferase (G1PCTYT), EC 2.7.7.33
   CTP + D-Glucose 1-phosphate + H+ <-> Diphosphate + CDP-glucose  (cytosol)
   Genes: WP_028527658.1

75. CDP glucose 4 6 dehydratase (CDPGLC46DH), EC 4.2.1.45
   CDP-glucose -> H2O + CDP-4-dehydro-6-deoxy-D-glucose  (cytosol)

76. CDP 4 dehydro 6 deoxyglucose reductase (CDP4D6DGLCRx)
   H+ + NADH + CDP-4-dehydro-6-deoxy-D-glucose -> H2O + NAD+ + CDP-4-dehydro-3-6-dideoxy-D-glucose  (cytosol)

77. CDP abequose synthase (CDPABEQS)
   H+ + NADH + CDP-4-dehydro-3-6-dideoxy-D-glucose -> NAD+ + CDP-abequose  (cytosol)

78. Abequosyl transferase (UDCPAT)
   CDP-abequose + Undecaprenyl diphosphate galactose-rhamnose-mannose -> CDP + H+ + Undecaprenyl diphosphate galactose-rhamnose-mannose-abequose  (cytosol)

79. O-antigen Acetyl-Transferase (OACT)
   Acetyl-CoA + Undecaprenyl diphosphate galactose-rhamnose-mannose-abequose -> CoA + Undecaprenyl diphosphate galactose-rhamnose-mannose-abequose-acetyl  (cytosol)

80. Glucose-1-phosphate thymidylyltransferase (G1PTT), EC 2.7.7.24
   DTTP + D-Glucose 1-phosphate + H+ -> DTDPglucose + Diphosphate  (cytosol)
   Genes: WP_028527658.1 or WP_028528211.1 or WP_028529965.1

81. DTDPglucose 4,6-dehydratase (TDPGDH), EC 4.2.1.46
   DTDPglucose -> DTDP-4-dehydro-6-deoxy-D-glucose + H2O  (cytosol)
   Genes: WP_028527651.1 or WP_028527657.1 or WP_028528198.1 or WP_028528210.1 or WP_028529966.1

82. DTDP-4-dehydrorhamnose 3,5-epimerase (TDPDRE), EC 5.1.3.13
   DTDP-4-dehydro-6-deoxy-D-glucose -> DTDP-4-dehydro-6-deoxy-L-mannose  (cytosol)
   Genes: WP_028528212.1

83. DTDP-4-dehydrorhamnose reductase (TDPDRR), EC 1.1.1.133
   DTDP-4-dehydro-6-deoxy-L-mannose + H+ + NADPH -> DTDP-L-rhamnose + NADP+  (cytosol)
   Genes: WP_028528219.1 or WP_028529967.1

84. Rhamnosyl transferase (UDCPRT)
   DTDP-L-rhamnose + Undecaprenyl diphosphate galactose -> DTDP + H+ + Undecaprenyl diphosphate galactose-rhamnose  (cytosol)

85. Mannosyl transferase (UDCPMT)
   GDP-D-mannose + Undecaprenyl diphosphate galactose-rhamnose -> GDP + H+ + Undecaprenyl diphosphate galactose-rhamnose-mannose  (cytosol)

86. UTP-glucose-1-phosphate uridylyltransferase (irreversible) (GALUi), EC 2.7.7.9
   D-Glucose 1-phosphate + H+ + UTP -> Diphosphate + UDPglucose  (cytosol)

87. Glutamine-fructose-6-phosphate transaminase (GF6PTA), EC 2.6.1.16
   D-Fructose 6-phosphate + L-Glutamine -> D-Glucosamine 6-phosphate + L-Glutamate  (cytosol)
   Genes: WP_028529960.1

88. Phosphoglucosamine mutase (PGAMT), EC 5.4.2.10
   D-Glucosamine 1-phosphate <-> D-Glucosamine 6-phosphate  (cytosol)
   Genes: WP_028529703.1 or WP_028529959.1

89. Glutamate racemase (GLUR), EC 5.1.1.3
   D-Glutamate <-> L-Glutamate  (cytosol)
   Genes: WP_028527632.1

90. Mannose-1-phosphate guanylyltransferase (GDP) (MAN1PT2), EC 2.7.7.22
   GDP + H+ + D-Mannose 1-phosphate -> GDP-D-mannose + Phosphate  (cytosol)

91. Murein D,D-carboxypeptidase (murein5p3p) (periplasm) (MDDCP5ex), EC 3.4.16.4
   H2O + Two linked disacharide pentapeptide and tripeptide murein units (uncrosslinked, middle of chain) -> D-Alanine + Two linked disacharide tetrapeptide and tripeptide murein units (uncrosslinked, middle of chain)  (extracellular space)
   Genes: WP_044983190.1 or WP_083963294.1

92. Murein polymerizing transglycosylase (MPTGex)
   2 Undecaprenyl-diphospho-N-acetylmuramoyl-(N-acetylglucosamine)-L-ala-D-glu-meso-2,6-diaminopimeloyl-D-ala-D-ala -> 2 H+ + Two linked disacharide pentapeptide murein units (uncrosslinked, middle of chain) + 2 Undecaprenyl diphosphate  (extracellular space)
   Genes: WP_044983644.1

93. Murein crosslinking transpeptidase 1A:(A2pm->D-ala) (periplasm) (MCTP1Aex)
   Two linked disacharide pentapeptide murein units (uncrosslinked, middle of chain) -> D-Alanine + Two disacharide linked murein units, pentapeptide crosslinked tetrapeptide (A2pm->D-ala) (middle of chain)  (extracellular space)
   Genes: WP_044983644.1

94. Murein D,D-carboxypeptidase (murein5px4p) (periplasm) (MDDCP1ex), EC 3.4.16.4
   H2O + Two disacharide linked murein units, pentapeptide crosslinked tetrapeptide (A2pm->D-ala) (middle of chain) -> D-Alanine + Two disacharide linked murein units, tetrapeptide corsslinked tetrapeptide (A2pm->D-ala) (middle of chain)  (extracellular space)
   Genes: WP_044983190.1 or WP_083963294.1

95. Murein crosslinking transpeptidase 1B:(A2pm->A2pm) (periplasm) (MCTP1Bex)
   Two linked disacharide pentapeptide murein units (uncrosslinked, middle of chain) -> D-Alanyl-D-alanine + Two disacharide linked murein units, pentapeptide corsslinked tripeptide (A2pm->A2pm) (middle of chain)  (extracellular space)
   Genes: WP_044983644.1

96. Murein D,D-carboxypeptidase (murein5p5p) (periplasm) (MDDCP3ex), EC 3.4.16.4
   H2O + Two linked disacharide pentapeptide murein units (uncrosslinked, middle of chain) -> D-Alanine + Two linked disacharide pentapeptide and tetrapeptide murein units (uncrosslinked, middle of chain)  (extracellular space)
   Genes: WP_044983190.1 or WP_083963294.1

97. Murein D,D-carboxypeptidase (murein5p4p) (periplasm) (MDDCP4ex), EC 3.4.16.4
   H2O + Two linked disacharide pentapeptide and tetrapeptide murein units (uncrosslinked, middle of chain) -> D-Alanine + Two linked disacharide tetrapeptide murein units (uncrosslinked, middle of chain)  (extracellular space)
   Genes: WP_044983190.1 or WP_083963294.1

98. Murein polymerizing transglycosylase 2 (three linked units) (MPTG2ex)
   Two linked disacharide pentapeptide murein units (uncrosslinked, middle of chain) + Undecaprenyl-diphospho-N-acetylmuramoyl-(N-acetylglucosamine)-L-ala-D-glu-meso-2,6-diaminopimeloyl-D-ala-D-ala -> H+ + Three linked disacharide pentapeptide murein units (uncrosslinked, middle of chain) + Undecaprenyl diphosphate  (extracellular space)
   Genes: WP_044983644.1

99. Murein crosslinking transpeptidase 1A:(A2pm->D-ala) (periplasm) (MCTP2Aex)
   Three linked disacharide pentapeptide murein units (uncrosslinked, middle of chain) -> 2 D-Alanine + Three disacharide linked murein units (pentapeptide crosslinked tetrapeptide (A2pm->D-ala) tetrapeptide corsslinked tetrapeptide (A2pm->D-ala)) (middle of chain)  (extracellular space)
   Genes: WP_044983644.1

100. Murein D,D-carboxypeptidase (murein5px4px4p) (periplasm) (MDDCP2ex), EC 3.4.16.4
   H2O + Three disacharide linked murein units (pentapeptide crosslinked tetrapeptide (A2pm->D-ala) tetrapeptide corsslinked tetrapeptide (A2pm->D-ala)) (middle of chain) -> D-Alanine + Three disacharide linked murein units (tetrapeptide crosslinked tetrapeptide (A2pm->D-ala) & tetrapeptide corsslinked tetrapeptide (A2pm->D-ala)) (middle of chain)  (extracellular space)
   Genes: WP_044983190.1 or WP_083963294.1

101. Undecaprenyl-diphosphatase (periplasm) (UDCPDPex)
   H2O + Undecaprenyl diphosphate -> H+ + Phosphate + Undecaprenyl phosphate  (extracellular space)
   Genes: WP_028527897.1 or WP_028528772.1

102. Undecaprenyl-diphosphatase (UDCPDP)
   H2O + Undecaprenyl diphosphate -> H+ + Phosphate + Undecaprenyl phosphate  (cytosol)
   Genes: WP_028527897.1 or WP_028528772.1

103. Undecaprenol-phosphate galactosephosphotransferase (UDCPGT)
   2 H+ + Undecaprenyl phosphate + UDPgalactose -> UMP + Undecaprenyl diphosphate galactose  (cytosol)